One subsystem of MGYG000308428.gff (ParkinsonLab/ChickenGIT_modeling), a genome-scale metabolic model of an organism or community that the file does not name: 9 reactions and 2 genes.

- Phosphate + Thymidine ⇌ Thymine + deoxyribose-1-phosphate in the cytosol. thymidine:phosphate deoxy-alpha-D-ribosyltransferase (EC 2.4.2.2, 2.4.2.4), encoded by MGYG000308428_25_2308_3618.
- Phosphate + Deoxyguanosine ⇌ deoxyribose-1-phosphate + Guanine in the cytosol. Deoxyguanosine:orthophosphate ribosyltransferase (EC 2.4.2.2, 2.4.2.4), encoded by MGYG000308428_25_2308_3618 or MGYG000308428_78_22804_22088.
- Phosphate + Deoxyuridine ⇌ Uracil + deoxyribose-1-phosphate in the cytosol. deoxyuridine:orthophosphate 2-deoxy-D-ribosyltransferase (EC 2.4.2.2, 2.4.2.4), encoded by MGYG000308428_25_2308_3618 or MGYG000308428_78_22804_22088.
- Phosphate + Uridine ⇌ Ribose 1-phosphate + Uracil in the cytosol. Uridine:phosphate alpha-D-ribosyltransferase (EC 2.4.2.2, 2.4.2.3), encoded by MGYG000308428_25_2308_3618.
- Phosphate + Cytidine ⇌ Ribose 1-phosphate + Cytosine in the cytosol. Cytidine:orthophosphate alpha-D-ribosyltransferase (EC 2.4.2.3, 2.4.2.2), encoded by MGYG000308428_25_2308_3618.
- Phosphate + Deoxyinosine ⇌ deoxyribose-1-phosphate + HYXN in the cytosol. Deoxyinosine:orthophosphate ribosyltransferase (EC 2.4.2.2, 2.4.2.4), encoded by MGYG000308428_25_2308_3618 or MGYG000308428_78_22804_22088.
- deoxyribose-1-phosphate + 5-FU ⇌ Phosphate + Floxuridine in the cytosol. 5-fluorodeoxyuridine:phosphate deoxy-alpha-D-ribosyltransferase (EC 2.4.2.2, 2.4.2.4), encoded by MGYG000308428_25_2308_3618.
- Phosphate + N-D-Ribosylpyrimidine → H+ + Ribose 1-phosphate + Pyrimidine in the cytosol. Pyrimidine-nucleoside:orthophosphate alpha-D-ribosyltransferase (EC 2.4.2.3, 2.4.2.2), encoded by MGYG000308428_25_2308_3618.
- Phosphate + Doxifluridine ⇌ 5-FU + 5-Deoxyribose-1-phosphate in the cytosol. 5'-deoxy-5-fluorouridine:phosphate deoxy-alpha-D-ribosyltransferase (EC 2.4.2.2, 2.4.2.4), encoded by MGYG000308428_25_2308_3618.

Subsystem: pyrimidine deoxyribonucleosides degradation